One subsystem of AGORA2 Actinobacillus pleuropneumoniae serovar 3 str JL03, a genome-scale metabolic model of Actinobacillus pleuropneumoniae serovar 3 str JL03, version 2.01: 4 reactions and 2 genes.

1. Coniferyl aldehyde:NADP oxidoreductase
   Coniferaldehyde + H2O + NADP+ <-> Ferulate + 2 H+ + NADPH  (cytosol)
   Genes: hemA or APJL_RS02110

2. Coniferyl aldehyde:NAD oxidoreductase
   Coniferaldehyde + H2O + NAD+ <-> Ferulate + 2 H+ + NADH  (cytosol)
   Genes: APJL_RS02110 or hemA

3. sinapoyl aldehyde:NADP oxidoreductase
   H2O + NADP+ + Sinapaldehyde <-> 2 H+ + NADPH + Sinapate  (cytosol)
   Genes: APJL_RS02110 or hemA

4. sinapoyl aldehyde:NAD oxidoreductase
   H2O + NAD+ + Sinapaldehyde <-> 2 H+ + NADH + Sinapate  (cytosol)
   Genes: hemA or APJL_RS02110

Genes: hemA, APJL_RS02110

Subsystem: Phenylpropanoid biosynthesis